AGORA2 Helicobacter pylori Hp H 43: Flavonoid, isoflavonoid, and polyphenol metabolism
Organism: Helicobacter pylori Hp H 43
13 reactions and 9 genes.
Reactions are grouped by the subsystem they have in other AGORA2 strains.

- gamma-Coniceine + NADPH ⇌ Coniine + NADP+ in the cytoplasm. Gamma-Coniceine reductase, encoded by WP_001169391.1.
- Caffeoyl-CoA + Pelargonidin 3,5-di-beta-D-glucoside ⇌ CoA + H+ + Pelargonidin 3-glucoside 5-caffeoylglucoside in the cytoplasm. hydroxycinnamoyl-CoA:anthocyanidin 3,5-diglucoside 5-O-glucoside-6-O-hydroxycinnamoyltransferase, encoded by AYS17_RS03465.
- Caffeoyl-CoA + Delphinidin 3,5-diglucoside ⇌ CoA + Delphinidin 3-glucoside 5-caffoyl-glucoside + H+ in the cytoplasm. hydroxycinnamoyl-CoA:anthocyanidin 3,5-diglucoside 5-O-glucoside-6-O-hydroxycinnamoyltransferase, encoded by AYS17_RS03465.
- 4-coumaroyl-CoA(4-) + Pelargonidin 3,5-di-beta-D-glucoside ⇌ Pelargonidin 3-O-beta-D-glucoside 5-O-(6-coumaroyl-beta-D-glucoside) + CoA in the cytoplasm. hydroxycinnamoyl-CoA:anthocyanidin 3,5-diglucoside 5-O-glucoside-6-O-hydroxycinnamoyltransferase, encoded by AYS17_RS03465.
- 4-coumaroyl-CoA(4-) + Delphinidin 3,5-diglucoside ⇌ Delphinidin 3-O-beta-D-glucoside 5-O-(6-coumaroyl-beta-D-glucoside) + CoA in the cytoplasm. hydroxycinnamoyl-CoA:anthocyanidin 3,5-diglucoside 5-O-glucoside-6-O-hydroxycinnamoyltransferase, encoded by AYS17_RS03465.
- Caffeoyl-CoA + Cyanin ⇌ Cyanidin 3-glucoside 5-caffeoylglucoside + CoA + H+ in the cytoplasm. hydroxycinnamoyl-CoA:anthocyanidin 3,5-diglucoside 5-O-glucoside-6-O-hydroxycinnamoyltransferase, encoded by AYS17_RS03465.
- 4-coumaroyl-CoA(4-) + Cyanin ⇌ Cyanidin 3-O-beta-D-glucoside 5-O-(6-coumaroyl-beta-D-glucoside) + CoA in the cytoplasm. hydroxycinnamoyl-CoA:anthocyanidin 3,5-diglucoside 5-O-glucoside-6-O-hydroxycinnamoyltransferase, encoded by AYS17_RS03465.
- anthranilate + Malonyl-CoA ⇌ CoA + N-Malonylanthranilate in the cytoplasm. Malonyl-CoA:anthranilate N-malonyltransferase, encoded by AYS17_RS03195 or WP_000608583.1.
- 16-Methoxy-2,3-dihydro-3-hydroxytabersonine + S-Adenosyl-L-methionine ⇌ S-Adenosyl-L-homocysteine + Deacetoxyvindoline + H+ in the cytoplasm. S-adenosyl-L-methionine:16-methoxy-2,3-dihydro-3-hydroxytabersonine N-methyltransferase, encoded by WP_000062676.1 or AYS17_RS05765.
- S-Adenosyl-L-methionine + Apigenin ⇌ Acacetin + S-Adenosyl-L-homocysteine + H+ in the cytoplasm. S-Adenosyl-L-methionine:5,7,4-trihydroxyflavone 4-O-methyltransferase, encoded by AYS17_RS02355.
- NAD+ + (R)-Mandelate ⇌ Benzoylformate + H+ + NADH in the cytoplasm. (R)-mandelate:NAD+ 2-oxidoreductase, encoded by WP_000860871.1 or AYS17_RS01780.
- H2O + NAD+ + (R)-(+)-Citronellal ⇌ Citronellate + 2 H+ + NADH in the cytoplasm. (R)-(+)-Citronellal:NAD+ Oxidoreductase, encoded by AYS17_RS01780 or WP_000860871.1.
- H2O + NAD+ + (S)-3,7-Dimethyloct-6-enal ⇌ Citronellate + 2 H+ + NADH in the cytoplasm. (S)-(-)-Citronellal:NAD+ Oxidoreductase, encoded by AYS17_RS01780 or WP_000860871.1.

Genes: WP_001169391.1, AYS17_RS03465, AYS17_RS03195, WP_000608583.1, WP_000062676.1, AYS17_RS05765, WP_000860871.1, AYS17_RS01780, AYS17_RS02355